Limonene and pinene degradation - Mycobacterium tuberculosis RGTB423
KEGG pathway mti00903
Organism: Mycobacterium tuberculosis RGTB423 (Prokaryotes > Bacteria > Actinomycetota > Mycobacterium)
The steps and any description are KEGG's general ones. This genome's genes are matched to them by orthology.
Only part of this genome's gene assignments is listed here.
Class: Metabolism > Metabolism of terpenoids and polyketides

## Reactions
* Perillyl aldehyde => Perillic acid. Perillyl aldehyde + H2O + NAD+ <=> Perillic acid + NADH + H+ (R06366, EC 1.2.1.3). Catalysed by aldehyde dehydrogenase (NAD+): MRGA423_00945, MRGA423_04795.
* (R)-Limonene => Limonene-1,2-epoxide. (R)-Limonene + NADH + Oxygen + H+ <=> Limonene-1,2-epoxide + NAD+ + H2O (R06398, EC 1.14.13.107). Catalysed by limonene 1,2-monooxygenase: MRGA423_22835.
* Limonene-1,2-epoxide => Limonene-1,2-diol. Limonene-1,2-epoxide + H2O <=> Limonene-1,2-diol (R05784, EC 3.3.2.8). Catalysed by limonene-1,2-epoxide hydrolase: MRGA423_17015.
* (S)-Limonene => (4S)-Limonene-1,2-epoxide. (S)-Limonene + NADH + H+ + Oxygen <=> (4S)-Limonene-1,2-epoxide + NAD+ + H2O (R09385, EC 1.14.13.107). Catalysed by limonene 1,2-monooxygenase: MRGA423_22835.
* (4S)-Limonene-1,2-epoxide => (1R,2R,4S)-Limonene-1,2-diol. (4S)-Limonene-1,2-epoxide + H2O <=> (1R,2R,4S)-Limonene-1,2-diol (R09387, EC 3.3.2.8). Catalysed by limonene-1,2-epoxide hydrolase: MRGA423_17015.
* (S)-Limonene => (4S)-Limonene-1,2-epoxide. (S)-Limonene + NADPH + Oxygen + H+ <=> (4S)-Limonene-1,2-epoxide + NADP+ + H2O (R09389, EC 1.14.13.107). Catalysed by limonene 1,2-monooxygenase: MRGA423_22835.
* (R)-Limonene => Limonene-1,2-epoxide. (R)-Limonene + NADPH + Oxygen + H+ <=> Limonene-1,2-epoxide + NADP+ + H2O (R09393, EC 1.14.13.107). Catalysed by limonene 1,2-monooxygenase: MRGA423_22835.
